# Lipoic acid metabolism - Psychrobacillus sp. INOP01
KEGG pathway psyb00785
Organism: Psychrobacillus sp. INOP01 (Prokaryotes > Bacteria > Bacilli > Psychrobacillus)
The steps and any description are KEGG's general ones. This genome's genes are matched to them by orthology.
Class: Metabolism > Metabolism of cofactors and vitamins

## Pyruvate oxidation, pyruvate => acetyl-CoA (module M00307, complete in this genome)
1) Pyruvate + Thiamin diphosphate => 2-(alpha-Hydroxyethyl)thiamine diphosphate. Pyruvate + Thiamin diphosphate <=> 2-(alpha-Hydroxyethyl)thiamine diphosphate + CO2 (R00014, EC 1.2.4.1). Catalysed by pyruvate dehydrogenase E1 component subunit alpha: pdhA (KD050_16845); pyruvate dehydrogenase E1 component subunit beta: KD050_16850.
2) 2-(alpha-Hydroxyethyl)thiamine diphosphate + Enzyme N6-(lipoyl)lysine <=> [Dihydrolipoyllysine-residue acetyltransferase] S-acetyldihydrolipoyllysine + Thiamin diphosphate (R03270, EC 1.2.4.1). Catalysed by pyruvate dehydrogenase E1 component subunit alpha: pdhA; pyruvate dehydrogenase E1 component subunit beta: KD050_16850.
3) [Dihydrolipoyllysine-residue acetyltransferase] S-acetyldihydrolipoyllysine => Acetyl-CoA + Enzyme N6-(dihydrolipoyl)lysine. Acetyl-CoA + Enzyme N6-(dihydrolipoyl)lysine <=> CoA + [Dihydrolipoyllysine-residue acetyltransferase] S-acetyldihydrolipoyllysine (R02569, EC 2.3.1.12). Catalysed by pyruvate dehydrogenase E2 component (dihydrolipoyllysine-residue acetyltransferase): KD050_16855.
  Alternative to steps 1-3: Pyruvate => Acetyl-CoA. Pyruvate + CoA + NAD+ <=> Acetyl-CoA + CO2 + NADH + H+ (R00209, EC 1.2.1.104). Catalysed by pyruvate dehydrogenase E1 component subunit alpha: pdhA; pyruvate dehydrogenase E1 component subunit beta: KD050_16850; dihydrolipoyl dehydrogenase: lpdA (KD050_01810), lpdA (KD050_16860); pyruvate dehydrogenase E2 component (dihydrolipoyllysine-residue acetyltransferase): KD050_16855.
4) Enzyme N6-(dihydrolipoyl)lysine <=> Enzyme N6-(lipoyl)lysine. Enzyme N6-(dihydrolipoyl)lysine + NAD+ <=> Enzyme N6-(lipoyl)lysine + NADH + H+ (R07618, EC 1.8.1.4). Catalysed by dihydrolipoyl dehydrogenase: lpdA.

## Glycine cleavage system (module M00621, complete in this genome)
1) Glycine + Lipoylprotein <=> [Protein]-S8-aminomethyldihydrolipoyllysine + CO2 (R03425, EC 1.4.4.2). Catalysed by glycine cleavage system P protein (glycine dehydrogenase) subunit 1: gcvPA (KD050_01985), gcvPA (KD050_04940); glycine cleavage system P protein (glycine dehydrogenase) subunit 2: gcvPB (KD050_01980), gcvPB (KD050_04935).
2) [Protein]-S8-aminomethyldihydrolipoyllysine + Tetrahydrofolate <=> Dihydrolipoylprotein + 5,10-Methylenetetrahydrofolate + Ammonia (R04125, EC 2.1.2.10). Catalysed by glycine cleavage system T protein (aminomethyltransferase): gcvT (KD050_01990).
3) Dihydrolipoylprotein <=> Lipoylprotein. Dihydrolipoylprotein + NAD+ <=> Lipoylprotein + NADH + H+ (R03815, EC 1.8.1.4). Catalysed by dihydrolipoyl dehydrogenase: lpdA.
4) From the substrate of step 2: Glycine + Tetrahydrofolate => Ammonia + 5,10-Methylenetetrahydrofolate. Glycine + Tetrahydrofolate + NAD+ <=> 5,10-Methylenetetrahydrofolate + Ammonia + CO2 + NADH + H+ (R01221, EC 1.4.1.27). Catalysed by glycine cleavage system P protein (glycine dehydrogenase) subunit 1: gcvPA; glycine cleavage system P protein (glycine dehydrogenase) subunit 2: gcvPB; dihydrolipoyl dehydrogenase: lpdA; glycine cleavage system T protein (aminomethyltransferase): gcvT; glycine cleavage system H protein: gcvH (KD050_04505).

## Lipoic acid biosynthesis, animals and bacteria, octanoyl-ACP => dihydrolipoyl-H => dihydrolipoyl-E2 (module M00883, complete in this genome)
1) Octanoyl-[acp] => [Glycine cleavage system H]-N6-octanoyl-L-lysine. Octanoyl-[acp] + Glycine cleavage system H <=> [Glycine cleavage system H]-N6-octanoyl-L-lysine + Acyl-carrier protein (R12428, EC 2.3.1.181). Catalysed by lipoyl(octanoyl) transferase: KD050_01955.
2) [Glycine cleavage system H]-N6-octanoyl-L-lysine => Dihydrolipoylprotein. [Glycine cleavage system H]-N6-octanoyl-L-lysine + [Fe-S] cluster scaffold protein carrying a [4Fe-4S]2+ cluster + 2 S-Adenosyl-L-methionine + 2 Reduced [2Fe-2S] ferredoxin + 8 H+ <=> Dihydrolipoylprotein + [Fe-S] cluster scaffold protein + 2 Hydrogen sulfide + 4 Fe2+ + 2 L-Methionine + 2 5'-Deoxyadenosine + 2 Oxidized [2Fe-2S] ferredoxin (R12424, EC 2.8.1.8). Catalysed by lipoyl synthase: lipA (KD050_04410).
3) Dihydrolipoylprotein => Enzyme N6-(dihydrolipoyl)lysine. Dihydrolipoylprotein + Lipoyl-carrier protein E2 <=> Glycine cleavage system H + Enzyme N6-(dihydrolipoyl)lysine (R12432, EC 2.3.1.204). Catalysed by lipoyl-[GcvH]:protein N-lipoyltransferase: KD050_14215.

## Further reactions
  [Lipoyl-carrier protein E2]-N6-octanoyl-L-lysine => Enzyme N6-(dihydrolipoyl)lysine. [Lipoyl-carrier protein E2]-N6-octanoyl-L-lysine + [Fe-S] cluster scaffold protein carrying a [4Fe-4S]2+ cluster + 2 S-Adenosyl-L-methionine + 2 Reduced [2Fe-2S] ferredoxin + 8 H+ <=> Enzyme N6-(dihydrolipoyl)lysine + [Fe-S] cluster scaffold protein + 2 Hydrogen sulfide + 4 Fe2+ + 2 L-Methionine + 2 5'-Deoxyadenosine + 2 Oxidized [2Fe-2S] ferredoxin (R12423, EC 2.8.1.8). Catalysed by lipoyl synthase: lipA.
  Links Enzyme N6-(dihydrolipoyl)lysine + 2-Methylpropanoyl-CoA and [Dihydrolipoyllysine-residue (2-methylpropanoyl)transferase] S-(2-methylpropanoyl)dihydrolipoyllysine. 2-Methylpropanoyl-CoA + Enzyme N6-(dihydrolipoyl)lysine <=> CoA + [Dihydrolipoyllysine-residue (2-methylpropanoyl)transferase] S-(2-methylpropanoyl)dihydrolipoyllysine (R02662, EC 2.3.1.168). Catalysed by 2-oxoisovalerate dehydrogenase E2 component (dihydrolipoyl transacylase): KD050_01795.
  Links Enzyme N6-(dihydrolipoyl)lysine + (S)-2-Methylbutanoyl-CoA and [Dihydrolipoyllysine-residue (2-methylpropanoyl)transferase] S-(2-methylbutanoyl)dihydrolipoyllysine. (S)-2-Methylbutanoyl-CoA + Enzyme N6-(dihydrolipoyl)lysine <=> CoA + [Dihydrolipoyllysine-residue (2-methylpropanoyl)transferase] S-(2-methylbutanoyl)dihydrolipoyllysine (R03174, EC 2.3.1.168). Catalysed by 2-oxoisovalerate dehydrogenase E2 component (dihydrolipoyl transacylase): KD050_01795.
  Links Enzyme N6-(dihydrolipoyl)lysine + 3-Methylbutanoyl-CoA and [Dihydrolipoyllysine-residue (2-methylpropanoyl)transferase] S-(3-methylbutanoyl)dihydrolipoyllysine. 3-Methylbutanoyl-CoA + Enzyme N6-(dihydrolipoyl)lysine <=> CoA + [Dihydrolipoyllysine-residue (2-methylpropanoyl)transferase] S-(3-methylbutanoyl)dihydrolipoyllysine (R04097, EC 2.3.1.168). Catalysed by 2-oxoisovalerate dehydrogenase E2 component (dihydrolipoyl transacylase): KD050_01795.
  2-Oxoglutarate + Thiamin diphosphate => 3-Carboxy-1-hydroxypropyl-ThPP. 2-Oxoglutarate + Thiamin diphosphate <=> 3-Carboxy-1-hydroxypropyl-ThPP + CO2 (R00621, EC 1.2.4.2). Catalysed by 2-oxoglutarate dehydrogenase E1 component: KD050_20390.
  3-Carboxy-1-hydroxypropyl-ThPP + Enzyme N6-(lipoyl)lysine <=> [Dihydrolipoyllysine-residue succinyltransferase] S-succinyldihydrolipoyllysine + Thiamin diphosphate (R03316, EC 1.2.4.2). Catalysed by 2-oxoglutarate dehydrogenase E1 component: KD050_20390.
  Links Thiamin diphosphate + 3-Methyl-2-oxobutanoic acid and 2-Methyl-1-hydroxypropyl-ThPP. 3-Methyl-2-oxobutanoic acid + Thiamin diphosphate <=> 2-Methyl-1-hydroxypropyl-ThPP + CO2 (R07599, EC 1.2.4.4). Catalysed by 2-oxoisovalerate dehydrogenase E1 component subunit alpha: KD050_01805; 2-oxoisovalerate dehydrogenase E1 component subunit beta: KD050_01800.
  Links 2-Methyl-1-hydroxypropyl-ThPP + Enzyme N6-(lipoyl)lysine and Thiamin diphosphate + [Dihydrolipoyllysine-residue (2-methylpropanoyl)transferase] S-(2-methylpropanoyl)dihydrolipoyllysine. 2-Methyl-1-hydroxypropyl-ThPP + Enzyme N6-(lipoyl)lysine <=> [Dihydrolipoyllysine-residue (2-methylpropanoyl)transferase] S-(2-methylpropanoyl)dihydrolipoyllysine + Thiamin diphosphate (R07600, EC 1.2.4.4). Catalysed by 2-oxoisovalerate dehydrogenase E1 component subunit alpha: KD050_01805; 2-oxoisovalerate dehydrogenase E1 component subunit beta: KD050_01800.
  Links Thiamin diphosphate + 4-Methyl-2-oxopentanoate and 3-Methyl-1-hydroxybutyl-ThPP. 4-Methyl-2-oxopentanoate + Thiamin diphosphate <=> 3-Methyl-1-hydroxybutyl-ThPP + CO2 (R07601, EC 1.2.4.4). Catalysed by 2-oxoisovalerate dehydrogenase E1 component subunit alpha: KD050_01805; 2-oxoisovalerate dehydrogenase E1 component subunit beta: KD050_01800.
  Links 3-Methyl-1-hydroxybutyl-ThPP + Enzyme N6-(lipoyl)lysine and Thiamin diphosphate + [Dihydrolipoyllysine-residue (2-methylpropanoyl)transferase] S-(3-methylbutanoyl)dihydrolipoyllysine. 3-Methyl-1-hydroxybutyl-ThPP + Enzyme N6-(lipoyl)lysine <=> [Dihydrolipoyllysine-residue (2-methylpropanoyl)transferase] S-(3-methylbutanoyl)dihydrolipoyllysine + Thiamin diphosphate (R07602, EC 1.2.4.4). Catalysed by 2-oxoisovalerate dehydrogenase E1 component subunit alpha: KD050_01805; 2-oxoisovalerate dehydrogenase E1 component subunit beta: KD050_01800.
  Links Thiamin diphosphate + (S)-3-Methyl-2-oxopentanoic acid and 2-Methyl-1-hydroxybutyl-ThPP. (S)-3-Methyl-2-oxopentanoic acid + Thiamin diphosphate <=> 2-Methyl-1-hydroxybutyl-ThPP + CO2 (R07603, EC 1.2.4.4). Catalysed by 2-oxoisovalerate dehydrogenase E1 component subunit alpha: KD050_01805; 2-oxoisovalerate dehydrogenase E1 component subunit beta: KD050_01800.
  Links 2-Methyl-1-hydroxybutyl-ThPP + Enzyme N6-(lipoyl)lysine and Thiamin diphosphate + [Dihydrolipoyllysine-residue (2-methylpropanoyl)transferase] S-(2-methylbutanoyl)dihydrolipoyllysine. 2-Methyl-1-hydroxybutyl-ThPP + Enzyme N6-(lipoyl)lysine <=> [Dihydrolipoyllysine-residue (2-methylpropanoyl)transferase] S-(2-methylbutanoyl)dihydrolipoyllysine + Thiamin diphosphate (R07604, EC 1.2.4.4). Catalysed by 2-oxoisovalerate dehydrogenase E1 component subunit alpha: KD050_01805; 2-oxoisovalerate dehydrogenase E1 component subunit beta: KD050_01800.
  [Dihydrolipoyllysine-residue succinyltransferase] S-glutaryldihydrolipoyllysine => Enzyme N6-(dihydrolipoyl)lysine + Glutaryl-CoA. Glutaryl-CoA + Enzyme N6-(dihydrolipoyl)lysine <=> CoA + [Dihydrolipoyllysine-residue succinyltransferase] S-glutaryldihydrolipoyllysine (R02571, EC 2.3.1.61). Catalysed by 2-oxoglutarate dehydrogenase E2 component (dihydrolipoamide succinyltransferase): odhB (KD050_20395).
  [Dihydrolipoyllysine-residue succinyltransferase] S-succinyldihydrolipoyllysine => Succinyl-CoA + Enzyme N6-(dihydrolipoyl)lysine. Succinyl-CoA + Enzyme N6-(dihydrolipoyl)lysine <=> CoA + [Dihydrolipoyllysine-residue succinyltransferase] S-succinyldihydrolipoyllysine (R02570, EC 2.3.1.61). Catalysed by 2-oxoglutarate dehydrogenase E2 component (dihydrolipoamide succinyltransferase): odhB.
  (R)-Lipoate => Lipoyl-AMP. ATP + (R)-Lipoate <=> Diphosphate + Lipoyl-AMP (R07770, EC 6.3.1.20). Catalysed by lipoate---protein ligase: KD050_05445.
  Octanoic acid => [Lipoyl-carrier protein E2]-N6-octanoyl-L-lysine. ATP + Octanoic acid + Lipoyl-carrier protein E2 <=> [Lipoyl-carrier protein E2]-N6-octanoyl-L-lysine + AMP + Diphosphate (R12429, EC 6.3.1.20). Catalysed by lipoate---protein ligase: KD050_05445.
  (R)-Lipoate => Lipoylprotein. ATP + (R)-Lipoate + Glycine cleavage system H <=> Lipoylprotein + AMP + Diphosphate (R12433, EC 6.3.1.20). Catalysed by lipoate---protein ligase: KD050_05445.
  Dihydrolipoate => Dihydrolipoyl-AMP. ATP + Dihydrolipoate <=> Dihydrolipoyl-AMP + Diphosphate (R12434). Catalysed by lipoate---protein ligase: KD050_05445.
  (R)-Lipoate => Enzyme N6-(lipoyl)lysine. ATP + (R)-Lipoate + Lipoyl-carrier protein E2 <=> Enzyme N6-(lipoyl)lysine + AMP + Diphosphate (R12449, EC 6.3.1.20). Catalysed by lipoate---protein ligase: KD050_05445.

## Modules complete in this genome
  Glycine cleavage system (M00621)
  Pyruvate oxidation, pyruvate => acetyl-CoA (M00307)
  Lipoic acid biosynthesis, animals and bacteria, octanoyl-ACP => dihydrolipoyl-H => dihydrolipoyl-E2 (M00883)
